Folate biosynthesis - Campylobacter jejuni subsp. jejuni M1
KEGG pathway cjm00790
Organism: Campylobacter jejuni subsp. jejuni M1 (Prokaryotes > Bacteria > Campylobacterota > Campylobacter)
Genes are placed on KEGG's reference pathway by orthology. The organism may not use every step.
Class: Metabolism > Metabolism of cofactors and vitamins

[PreQ1 biosynthesis, GTP => 7-Aminomethyl-7-deazaguanine (module M00988, complete in this genome)]
Step 1: GTP => Formamidopyrimidine nucleoside triphosphate. GTP + H2O <=> Formamidopyrimidine nucleoside triphosphate (R00428, EC 3.5.4.16). Catalysed by GTP cyclohydrolase IA: folE (CJM1_0188); GTP cyclohydrolase I: CJM1_0687.
Step 2: Formamidopyrimidine nucleoside triphosphate => 2,5-Diaminopyrimidine nucleoside triphosphate. Formamidopyrimidine nucleoside triphosphate + H2O <=> 2,5-Diaminopyrimidine nucleoside triphosphate + Formate (R05046, EC 3.5.4.16). Catalysed by GTP cyclohydrolase IA: folE; GTP cyclohydrolase I: CJM1_0687.
Step 3: 2,5-Diaminopyrimidine nucleoside triphosphate <=> 2,5-Diamino-6-(5'-triphosphoryl-3',4'-trihydroxy-2'-oxopentyl)-amino-4-oxopyrimidine (R05048, EC 3.5.4.16). Catalysed by GTP cyclohydrolase IA: folE; GTP cyclohydrolase I: CJM1_0687.
Step 4: 2,5-Diamino-6-(5'-triphosphoryl-3',4'-trihydroxy-2'-oxopentyl)-amino-4-oxopyrimidine => 7,8-Dihydroneopterin 3'-triphosphate. 7,8-Dihydroneopterin 3'-triphosphate + H2O <=> 2,5-Diamino-6-(5'-triphosphoryl-3',4'-trihydroxy-2'-oxopentyl)-amino-4-oxopyrimidine (R04639, EC 3.5.4.16). Catalysed by GTP cyclohydrolase IA: folE; GTP cyclohydrolase I: CJM1_0687.
Step 5: 7,8-Dihydroneopterin 3'-triphosphate => 6-Carboxy-5,6,7,8-tetrahydropterin. 7,8-Dihydroneopterin 3'-triphosphate + H2O <=> 6-Carboxy-5,6,7,8-tetrahydropterin + Acetaldehyde + Triphosphate (R09959, EC 4.1.2.50). Catalysed by 6-pyruvoyltetrahydropterin/6-carboxytetrahydropterin synthase: CJM1_0161.
Step 6: 6-Carboxy-5,6,7,8-tetrahydropterin => 7-Carboxy-7-carbaguanine. 6-Carboxy-5,6,7,8-tetrahydropterin <=> 7-Carboxy-7-carbaguanine + Ammonia (R10002, EC 4.3.99.3). Catalysed by 7-carboxy-7-deazaguanine synthase: CJM1_0162.
Step 7: 7-Carboxy-7-carbaguanine => 7-Cyano-7-carbaguanine. 2 ATP + Ammonia + 7-Carboxy-7-carbaguanine <=> 2 AMP + 2 Diphosphate + 7-Cyano-7-carbaguanine (R09978, EC 6.3.4.20). Catalysed by 7-cyano-7-deazaguanine synthase: queC (CJM1_0015).
Step 8: 7-Cyano-7-carbaguanine => 7-Aminomethyl-7-carbaguanine. 7-Aminomethyl-7-carbaguanine + 2 NADP+ <=> 7-Cyano-7-carbaguanine + 2 NADPH + 2 H+ (R07605, EC 1.7.1.13). Catalysed by 7-cyano-7-deazaguanine reductase: queF (CJM1_1677).

[Molybdenum cofactor biosynthesis, GTP => molybdenum cofactor (module M00880, complete in this genome)]
Step 1: GTP => (8S)-3',8-Cyclo-7,8-dihydroguanosine 5'-triphosphate. GTP + S-Adenosyl-L-methionine + Reduced acceptor <=> (8S)-3',8-Cyclo-7,8-dihydroguanosine 5'-triphosphate + 5'-Deoxyadenosine + L-Methionine + Acceptor (R09394, EC 4.1.99.22). Catalysed by GTP 3',8-cyclase: moaA (CJM1_0163).
Step 2: (8S)-3',8-Cyclo-7,8-dihydroguanosine 5'-triphosphate => Precursor Z. (8S)-3',8-Cyclo-7,8-dihydroguanosine 5'-triphosphate + H2O <=> Precursor Z + Diphosphate (R11372, EC 4.6.1.17). Catalysed by cyclic pyranopterin monophosphate synthase: moaC (CJM1_0234).
Step 3: Precursor Z => Molybdopterin. Precursor Z + 2 Thiocarboxy-[sulfur-carrier protein] <=> Molybdopterin + 2 Sulfur-carrier protein (R09395, EC 2.8.1.12). Catalysed by molybdopterin synthase catalytic subunit: moaE (CJM1_1462).
Step 4: Molybdopterin => Adenylated molybdopterin. ATP + Molybdopterin <=> Diphosphate + Adenylated molybdopterin (R09726, EC 2.7.7.75). Catalysed by molybdopterin adenylyltransferase: mog (CJM1_0708).
Step 5: Adenylated molybdopterin => Molybdoenzyme molybdenum cofactor. Adenylated molybdopterin + Molybdate <=> Molybdoenzyme molybdenum cofactor + AMP + H2O (R09735, EC 2.10.1.1). Catalysed by molybdopterin molybdotransferase: moeA2 (CJM1_1463), moeA (CJM1_0829).

[Tetrahydrofolate biosynthesis, GTP => THF (module M00126, partly present)]
Step 1: GTP => Formamidopyrimidine nucleoside triphosphate. Reaction R00428 (folE, CJM1_0687), as in step 1 of module M00988.
Step 2: Formamidopyrimidine nucleoside triphosphate => 2,5-Diaminopyrimidine nucleoside triphosphate. Reaction R05046 (folE, CJM1_0687), as in step 2 of module M00988.
Step 3: 2,5-Diaminopyrimidine nucleoside triphosphate => 2,5-Diamino-6-(5'-triphosphoryl-3',4'-trihydroxy-2'-oxopentyl)-amino-4-oxopyrimidine. Reaction R05048 (folE, CJM1_0687), as in step 3 of module M00988.
Step 4: 2,5-Diamino-6-(5'-triphosphoryl-3',4'-trihydroxy-2'-oxopentyl)-amino-4-oxopyrimidine => 7,8-Dihydroneopterin 3'-triphosphate. Reaction R04639 (folE, CJM1_0687), as in step 4 of module M00988.
Step 5: 7,8-Dihydroneopterin 3'-triphosphate => Dihydroneopterin phosphate. Reaction R04638. No gene is listed for this step.
Step 6: Dihydroneopterin phosphate => 7,8-Dihydroneopterin. Reaction R04621. No gene is listed for this step.
Step 7: 7,8-Dihydroneopterin => 6-(Hydroxymethyl)-7,8-dihydropterin. 7,8-Dihydroneopterin <=> Glycolaldehyde + 6-(Hydroxymethyl)-7,8-dihydropterin (R03504, EC 4.1.2.25). Catalysed by 7,8-dihydroneopterin aldolase/epimerase/oxygenase: folB (CJM1_0335).
Step 8: 6-(Hydroxymethyl)-7,8-dihydropterin => 6-Hydroxymethyl-7,8-dihydropterin diphosphate. ATP + 6-(Hydroxymethyl)-7,8-dihydropterin <=> AMP + 6-Hydroxymethyl-7,8-dihydropterin diphosphate (R03503, EC 2.7.6.3). Catalysed by 2-amino-4-hydroxy-6-hydroxymethyldihydropteridine diphosphokinase: folK (CJM1_0067).
Step 9: From the product of step 7: 6-(Hydroxymethyl)-7,8-dihydropterin => Dihydropteroate. 6-(Hydroxymethyl)-7,8-dihydropterin + 4-Aminobenzoate <=> Dihydropteroate + H2O (R03066, EC 2.5.1.15). Catalysed by dihydropteroate synthase: folP (CJM1_0562).
Step 10: From the product of step 8: 6-Hydroxymethyl-7,8-dihydropterin diphosphate => Dihydropteroate. 6-Hydroxymethyl-7,8-dihydropterin diphosphate + 4-Aminobenzoate <=> Diphosphate + Dihydropteroate (R03067, EC 2.5.1.15). Catalysed by dihydropteroate synthase: folP.
Step 11: Dihydropteroate => Dihydrofolate. ATP + Dihydropteroate + L-Glutamate <=> ADP + Orthophosphate + Dihydrofolate (R02237, EC 6.3.2.12, 6.3.2.17). Catalysed by dihydrofolate synthase / folylpolyglutamate synthase: folC (CJM1_1065).
Step 12: Dihydrofolate <=> Tetrahydrofolate. Reaction R00936 or R00939. No gene is listed for this step.

[Further reactions]
- GTP => 2,5-Diamino-6-(5-phospho-D-ribosylamino)pyrimidin-4(3H)-one. GTP + 4 H2O <=> Formate + 2,5-Diamino-6-(5-phospho-D-ribosylamino)pyrimidin-4(3H)-one + 2 Orthophosphate (R00425, EC 3.5.4.25). Catalysed by GTP cyclohydrolase II: ribA (CJM1_0969); 3,4-dihydroxy 2-butanone 4-phosphate synthase / GTP cyclohydrolase II: ribB (CJM1_0549).
- 7,8-Dihydroneopterin 3'-triphosphate => 6-Pyruvoyltetrahydropterin. 7,8-Dihydroneopterin 3'-triphosphate <=> 6-Pyruvoyltetrahydropterin + Triphosphate (R04286, EC 4.2.3.12). Catalysed by 6-pyruvoyltetrahydropterin/6-carboxytetrahydropterin synthase: CJM1_0161.
- 7,8-Dihydroneopterin => 7,8-Dihydroxanthopterin. 7,8-Dihydroneopterin + Oxygen <=> 7,8-Dihydroxanthopterin + Formate + Glycolaldehyde (R11037, EC 1.13.11.81). Catalysed by 7,8-dihydroneopterin aldolase/epimerase/oxygenase: folB.
- 7,8-Dihydroneopterin <=> 7,8-Dihydromonapterin (R11073, EC 5.1.99.8). Catalysed by 7,8-dihydroneopterin aldolase/epimerase/oxygenase: folB.
- Tetrahydrofolate <=> THF-L-glutamate. ATP + Tetrahydrofolate + L-Glutamate <=> ADP + Orthophosphate + THF-L-glutamate (R00942, EC 6.3.2.17). Catalysed by dihydrofolate synthase / folylpolyglutamate synthase: folC.
- Molybdoenzyme molybdenum cofactor => Guanylyl molybdenum cofactor. Molybdoenzyme molybdenum cofactor + GTP <=> Guanylyl molybdenum cofactor + Diphosphate (R11581, EC 2.7.7.77). Catalysed by molybdenum cofactor guanylyltransferase: mobA (CJM1_1308).
- Chorismate => 4-Amino-4-deoxychorismate. Chorismate + L-Glutamine <=> 4-Amino-4-deoxychorismate + L-Glutamate (R01716, EC 2.6.1.85). Catalysed by para-aminobenzoate synthetase / 4-amino-4-deoxychorismate lyase: pabB (CJM1_0835).
- 4-Amino-4-deoxychorismate => 4-Aminobenzoate. 4-Amino-4-deoxychorismate <=> 4-Aminobenzoate + Pyruvate (R05553, EC 4.1.3.38). Catalysed by para-aminobenzoate synthetase / 4-amino-4-deoxychorismate lyase: pabB.
- THF-polyglutamate <=> THF-polyglutamate. ATP + THF-polyglutamate(n) + L-Glutamate <=> ADP + Orthophosphate + THF-polyglutamate(n+1) (R04241, EC 6.3.2.17). Catalysed by dihydrofolate synthase / folylpolyglutamate synthase: folC.

[Compounds on the reference map, across all species]
GTP; Tetrahydrofolate; 5-Phospho-alpha-D-ribose 1-diphosphate; 4-Hydroxybenzoate; Chorismate; Glycolaldehyde; Dihydrobiopterin; Tetrahydrobiopterin; Dihydrofolate; Folate; 4-Aminobenzoate; Sepiapterin; Dihydropteroate; 5,6,7,8-Tetrahydromethanopterin; 6-(Hydroxymethyl)-7,8-dihydropterin; 2,5-Diamino-6-(5-phospho-D-ribosylamino)pyrimidin-4(3H)-one; Pyrimidodiazepine; 7,8-Dihydrobiopterin; THF-polyglutamate; 6-Pyruvoyltetrahydropterin; 6-Lactoyl-5,6,7,8-tetrahydropterin; 6-Hydroxymethyl-7,8-dihydropterin diphosphate; 7,8-Dihydroneopterin; 7,8-Dihydroneopterin 3'-triphosphate; Formamidopyrimidine nucleoside triphosphate; 2,5-Diaminopyrimidine nucleoside triphosphate; Molybdopterin; Dihydroneopterin phosphate; Neopterin; 7,8-Dihydromethanopterin; 2,5-Diamino-6-(5'-triphosphoryl-3',4'-trihydroxy-2'-oxopentyl)-amino-4-oxopyrimidine; Biopterin; THF-L-glutamate; 4-Amino-4-deoxychorismate; 4a-Hydroxytetrahydrobiopterin; 7-Cyano-7-carbaguanine; 7-Aminomethyl-7-carbaguanine; Molybdoenzyme molybdenum cofactor; Precursor Z; Tetrahydrosarcinapterin; Adenylated molybdopterin; Guanylyl molybdenum cofactor; 6-Carboxy-5,6,7,8-tetrahydropterin; 7-Carboxy-7-carbaguanine; L-threo-Tetrahydrobiopterin; 4-(beta-D-Ribofuranosyl)aniline 5'-phosphate; N-[(7,8-Dihydropterin-6-yl)methyl]-4-(beta-D-ribofuranosyl)aniline 5'-phosphate; 7,8-Dihydroneopterin 2'-phosphate; 7,8-Dihydroneopterin 2',3'-cyclic phosphate; 5,6,7,8-Tetrahydromonapterin; 7,8-Dihydromonapterin; 7,8-Dihydroxanthopterin; 7,8-Dihydromonapterin 3'-triphosphate; 4-(beta-D-Ribofuranosyl)phenol 5'-phosphate; (8S)-3',8-Cyclo-7,8-dihydroguanosine 5'-triphosphate; Cytidylyl molybdenum cofactor; Thio-molybdenum cofactor; 6-(1'-Hydroxy-2'-oxopropyl)-tetrahydropterin

[Modules complete in this genome]
- Molybdenum cofactor biosynthesis, GTP => molybdenum cofactor (M00880)
- PreQ1 biosynthesis, GTP => 7-Aminomethyl-7-deazaguanine (M00988)

[Related pathways]
- Purine metabolism; Benzoate degradation; Phenylalanine, tyrosine and tryptophan biosynthesis; One carbon pool by folate; Methane metabolism
